palmitoleate biosynthesis I (from (5Z)-dodec-5-enoate) in an organism that the file does not name
Subsystem of Halo_GEM_v2 (Halo-GEM), a genome-scale metabolic model of an organism that the file does not name. It holds 8 reactions and 4 genes.

1. 3-oxo-cis-Delta7-tetradecenoyl-[acp] synthase, EC 2.3.1.179, 2.3.1.41
   Cis-Delta5-dodecenoyl-ACPs + Malonyl-[acyl-carrier protein] + H+ -> 3-oxo-cis-D7-tetradecenoyl-ACPs + Acyl carrier protein + CO2  (cytosol)
   Genes: TD01GL000147

2. 3-oxo-cis-Delta7-tetradecenoyl-[acp] reductase, EC 1.1.1.100
   3-oxo-cis-D7-tetradecenoyl-ACPs + Nicotinamide adenine dinucleotide phosphate - reduced + H+ -> 3-hydroxy-cis-D7-tetraecenoyl-ACPs + Nicotinamide adenine dinucleotide phosphate  (cytosol)
   Genes: TD01GL002267

3. 3-hydroxy cis Delta7-tetradecenoyl-[acp] dehydratase, EC 4.2.1.59
   3-hydroxy-cis-D7-tetraecenoyl-ACPs -> H2O + Trans-D2-cis-D7-tetradecenoyl-ACPs  (cytosol)
   Genes: TD01GL000534

4. cis-Delta7-tetradecenoyl-[acp]:NAD+ oxidoreductase, EC 1.3.1.9
   Nicotinamide adenine dinucleotide - reduced + H+ + Trans-D2-cis-D7-tetradecenoyl-ACPs -> Cis-Delta7-tetradecenoyl-ACPs + Nicotinamide adenine dinucleotide  (cytosol)
   Genes: TD01GL002067

5. 3-oxo-cis-Delta9-hexadecenoyl-[acp] synthase, EC 2.3.1.179, 2.3.1.41
   Cis-Delta7-tetradecenoyl-ACPs + Malonyl-[acyl-carrier protein] + H+ -> 3-oxo-cis-D9-hexadecenoyl-ACPs + Acyl carrier protein + CO2  (cytosol)
   Genes: TD01GL000147

6. 3-oxo-cis-Delta9-hexadecenoyl-[acp] reductase, EC 1.1.1.100
   3-oxo-cis-D9-hexadecenoyl-ACPs + Nicotinamide adenine dinucleotide phosphate - reduced + H+ -> 3-hydroxy-cis-D9-hexaecenoyl-ACPs + Nicotinamide adenine dinucleotide phosphate  (cytosol)
   Genes: TD01GL002267

7. 3-hydroxy cis Delta9-hexadecenoyl-[acp] dehydratase, EC 4.2.1.59
   3-hydroxy-cis-D9-hexaecenoyl-ACPs -> H2O + O-[S-(2E,9Z-hexadecadienoylpantetheine)-4'-phosphoryl]-L-serine residue  (cytosol)
   Genes: TD01GL000534

8. palmitoleoyl-[acp]:NAD+ oxidoreductase, EC 1.3.1.9
   Nicotinamide adenine dinucleotide - reduced + H+ + O-[S-(2E,9Z-hexadecadienoylpantetheine)-4'-phosphoryl]-L-serine residue -> Nicotinamide adenine dinucleotide + O-(S-9Z-hexadecenoylpantetheine-4'-phosphoryl)-L-serine residue  (cytosol)
   Genes: TD01GL002067

Genes: TD01GL000534, TD01GL002067, TD01GL000147, TD01GL002267